# Cardiolipin Biosynthesis CL(14:0/18:2(9Z,11Z)/20:0/23:0) (SMP0275434)

Organism: Mus musculus
Category: Metabolite Pathway / Metabolic

## Description
Cardiolipin (CL) is an important component of the inner mitochondrial membrane where it constitutes about 20% of the total lipid composition. It is essential for the optimal function of numerous enzymes that are involved in mitochondrial energy metabolism (Wikipedia). Cardiolipin biosynthesis occurs mainly in the mitochondria, but there also exists an alternative synthesis route for CDP-diacylglycerol that takes place in the endoplasmic reticulum. This second route may supplement this pathway. All membrane-localized enzymes are coloured dark green in the image. First, dihydroxyacetone phosphate (or glycerone phosphate) from glycolysis is used by the cytosolic enzyme glycerol-3-phosphate dehydrogenase [NAD(+)] to synthesize sn-glycerol 3-phosphate. Second, the mitochondrial outer membrane enzyme glycerol-3-phosphate acyltransferase esterifies an acyl-group to the sn-1 position of sn-glycerol 3-phosphate to form 1-acyl-sn-glycerol 3-phosphate (lysophosphatidic acid or LPA). Third, the enzyme 1-acyl-sn-glycerol-3-phosphate acyltransferase converts LPA into phosphatidic acid (PA or 1,2-diacyl-sn-glycerol 3-phosphate) by esterifying an acyl-group to the sn-2 position of the glycerol backbone. PA is then transferred to the inner mitochondrial membrane to continue cardiolipin synthesis. Fourth, magnesium-dependent phosphatidate cytidylyltransferase catalyzes the conversion of PA into CDP-diacylglycerol. Fifth, CDP-diacylglycerol--glycerol-3-phosphate 3-phosphatidyltransferase synthesizes phosphatidylglycerophosphate (PGP). Sixth, phosphatidylglycerophosphatase and protein-tyrosine phosphatase dephosphorylates PGP to form phosphatidylglycerol (PG). Last, cardiolipin synthase catalyzes the synthesis of cardiolipin by transferring a phosphatidyl group from a second CDP-diacylglycerol to PG. It requires a divalent metal cation cofactor.

## References
PMID 3027100, PMID 3755721, PMID 3015943, PMID 1721057, PMID 16682971, PMID 16141072